ModelinRefCondition_pre4 (SystemsBioinformatics/cbmpy), a genome-scale metabolic model of an organism or community that the file does not name: subsystems with one or two reactions
The model file names no subsystems; reactions are grouped by the subsystem or pathway that their identifiers have in BiGG, VMH, KEGG or MetaCyc, so a group may be only a fragment of its pathway.

Nucleotide Metabolism
1. CTP synthase (NH3) (CTPS1), EC 6.3.4.2
   ATP + Ammonium + UTP -> ADP + 2 H+ + Phosphate + CTP  (cytosol)

Peptidoglycan biosynthesis
1. Peptidoglycan subunit synthesis Synechocystis sp. PCC6803 (PPTGS_Syn)
   Undecaprenyl-diphospho-N-acetylmuramoyl-(N-acetylglucosamine)-L-ala-D-glu-meso-2,6-diaminopimeloyl-D-ala-D-ala -> H+ + Peptidoglycan subunit of Synechocystis sp. PCC8603 + Undecaprenyl diphosphate  (cytosol)
2. Flypase (PPTGF_Syn)
   Peptidoglycan subunit of Synechocystis sp. PCC8603 [cytosol] -> Peptidoglycan subunit of Synechocystis sp. PCC8603 [periplasm]

Vitamin B6 metabolism
1. pyridoxine oxidase (PYDXNO), EC 1.1.3.12, 1.4.3.5
   O2 + Pyridoxine <-> Hydrogen peroxide + Pyridoxal  (cytosol)
2. pyridoxine 5'-phosphate oxidase (PDX5PO)
   O2 + Pyridoxine 5'-phosphate <-> Hydrogen peroxide + Pyridoxal 5'-phosphate  (cytosol)

Butanoate metabolism
1. succinate-semialdehyde dehydrogenase (NADP) reversible (SSALyr)
   H2O + NADP+ + Succinic semialdehyde <-> 2 H+ + NADPH + Succinate  (cytosol)
2. HCO3 equilibration reaction (HCO3E), EC 4.2.1.1
   CO2 + H2O <-> H+ + Bicarbonate  (cytosol)

Glyoxylate Metabolism
1. glycerate kinase (GLYCK), EC 2.7.1.31
   ATP + (R)-Glycerate -> ADP + H+ + 3-Phospho-D-glycerate  (cytosol)
2. glyoxalate carboligase (GLXCL), EC 4.1.1.47
   H+ + 2 Glyoxylate -> CO2 + 2-Hydroxy-3-oxopropanoate  (cytosol)

Cofactor biosynthesis: Vitamin B12
1. Precorrin 5 <=> Precorrin 6X (R05219), EC 2.1.1.152
   H2O + S-Adenosyl-L-methionine + Precorrin 5 -> H+ + Acetate + S-Adenosyl-L-homocysteine + Precorrin 6A  (cytosol)
2. precorrin-8X methylmutase (PC8XM), EC 5.4.99.61
   H+ + Precorrin 8 -> Hydrogenobyrinate  (cytosol)

Tetrahydrobiopterin
1. 6-pyruvoyltetrahydropterin synthase (PTHPS), EC 4.2.3.12
   2-Amino-4-hydroxy-6-(erythro-1,2,3-trihydroxypropyl)dihydropteridine triphosphate -> Inorganic triphosphate + 6-Pyruvoyl-5,6,7,8-tetrahydropterin  (cytosol)

ROS Detoxification
1. catalase (CAT), EC 1.11.1.21, 1.11.1.6
   2 Hydrogen peroxide -> O2 + 2 H2O  (cytosol)

Heme Degradation
1. Heme oxygenase 1 (HOXG), EC 1.14.99.3
   5 H+ + 3 O2 + 3 NADPH + Protoheme -> 3 H2O + 3 NADP+ + Biliverdin + Fe2+ + Carbon monoxide  (cytosol)
2. Nad(p)h biliverdin reductase (BILIRED), EC 1.3.1.24
   H+ + NADPH + Biliverdin -> NADP+ + Bilirubin  (cytosol)

PHB byosynthesis
1. acetoacetyl CoA reductase (AACOAR_syn), EC 1.1.1.36
   H+ + NADPH + Acetoacetyl-CoA -> NADP+ + (R)-3-Hydroxybutyryl-CoA  (cytosol)
2. PHB synthetasa (PHBS_syn)
   (R)-3-Hydroxybutyryl-CoA + Growing PHB granule -> CoA + PHB granule  (cytosol)

Respiration
1. polyphosphate kinase (PPK2r)
   ATP + Diphosphate <-> ADP + Inorganic triphosphate  (cytosol)

Carbon fixation
1. Ribulose-bisphosphate carboxylase (RBCh), EC 1.13.11, 4.1.1.39
   O2 + D-Ribulose 1,5-bisphosphate -> 2 H+ + 3-Phospho-D-glycerate + 2-Phosphoglycolate  (cytosol)

TCA cycle
1. Pyruvate dehydrogenase (dihydrolipoamide dehydrogenase) reversible (PDHcr), EC 1.8.1, 1.8.1.4
   NAD+ + Dihydrolipoamide <-> H+ + NADH + Lipoamide  (cytosol)

Amino Acid Metabolism
1. puta3 (PUTA3), EC 1.2.1.88, 1.5.1.12
   NAD+ + H2O + L-Glutamate 5-semialdehyde -> 2 H+ + NADH + L-Glutamate  (cytosol)

Sulfur Cysteine and methionine metabolism
1. ferredoxin-sulfite reductase (SULR_syn), EC 1.8.7.1
   8 H+ + 6 Reduced ferredoxin + Sulfite -> 3 H2O + 6 Oxidized ferredoxin + Hydrogen sulfide  (cytosol)

Nucleotides
1. nucleoside-diphosphate kinase (ATP_dIDP) (NDPK10), EC 2.7.4.6
   ATP + dIDP <-> ADP + dITP  (cytosol)
2. sulfate adenylyltransferase (SADT), EC 2.7.7.4
   ATP + H+ + Sulfate -> Diphosphate + Adenosine 5'-phosphosulfate  (cytosol)

cyanophycin metabolism
1. Cyanophycinase (CYPHYC)
   2 H2O + Cyanophycin (multi-Larginyl-poli [L--aspartic acid]) polimer (n+2) -> L-Aspartate + L-Arginine + Cyanophycin (multi-Larginyl-poli [L--aspartic acid]) polimer (n)  (cytosol)
2. Cyanophycin sinthetase (CYPHYS)
   2 ATP + L-Aspartate + L-Arginine + Cyanophycin (multi-Larginyl-poli [L--aspartic acid]) polimer (n) -> 2 ADP + 2 H+ + 2 Phosphate + Cyanophycin (multi-Larginyl-poli [L--aspartic acid]) polimer (n+2)  (cytosol)

Central Metabolism
1. glycerol-3-phosphate dehydrogenase (FAD) (G3PD), EC 1.1.5.3, 1.1.99.5
   FAD [cytosol] + Glycerol 3-phosphate [cytosol] -> Dihydroxyacetone phosphate [cytosol] + FADH2 [extracellular space]
2. ribulose-bisphosphate carboxylase (RBPC), EC 4.1.1.39
   CO2 + H2O + D-Ribulose 1,5-bisphosphate -> 2 H+ + 2 3-Phospho-D-glycerate  (cytosol)

Steroid biosynthesis
1. squalene mutase (cyclizing) (SQLC), EC 5.4.99.17
   Squalene -> Diploptene  (cytosol)
2. squalene mutase (cyclizing) (SQLC2), EC 4.2.1.129
   H2O + Squalene -> Diplopterol  (cytosol)

Purine metabolism
1. nucleoside-diphosphate kinase (ATP_IDP) (NDPK9), EC 2.7.4.6
   ATP + IDP <-> ADP + ITP  (cytosol)
2. adenine phosphoribosyltransferase (ADPT2), EC 2.4.2.7
   Diphosphate + 5-Amino-1-(5-Phospho-D-ribosyl)imidazole-4-carboxamide <-> 5-Phospho-alpha-D-ribose 1-diphosphate + C04051  (cytosol)

Sterol Metabolism
1. Squalene synthase (SQLS), EC 2.5.1.21
   H+ + NADPH + 2 Farnesyl diphosphate -> NADP+ + 2 Diphosphate + Squalene  (cytosol)

beta-Alanine metabolism
1. beta-Aminopropion aldehyde_NAD+ oxidoreductase (BAMPPALDOX)
   NAD+ + H2O + beta-Aminopropion aldehyde -> 2 H+ + NADH + beta-Alanine  (cytosol)

Pyridoxine Metabolism
1. pyridoxal oxidase (PYDXO), EC 1.4.3.5
   0.5 O2 + 2 H2O + Ammonium + Pyridoxal <-> 2 Hydrogen peroxide + Pyridoxamine  (cytosol)

NAD Metabolism
1. NMN synthetase (NMNS), EC 2.4.2.12
   H+ + 5-Phospho-alpha-D-ribose 1-diphosphate + Nicotinamide -> Diphosphate + NMN  (cytosol)
2. NAD synthase (glutamine-hydrolysing) (NADS2), EC 6.3.5.1
   ATP + H2O + L-Glutamine + Deamino-NAD+ -> H+ + NAD+ + Diphosphate + L-Glutamate + AMP  (cytosol)

Pyrimidine metabolism
1. pyruvate kinase(5) (PYK5), EC 2.7.1.40
   H+ + Phosphoenolpyruvate + IDP -> Pyruvate + ITP  (cytosol)
2. dCTP deaminase (DCTPD2), EC 3.5.4.13
   H+ + H2O + CTP -> Ammonium + UTP  (cytosol)

Hydrogen production
1. Bidirectional [NiFe] Hydrogenase (H2ASE_syn), EC 1.12.1.3, 1.12.1.5
   H+ + NADPH <-> NADP+ + H2  (cytosol)

Gluconeogenesis
1. pyruvate dehydrogenase (lipoamide) (PDHa), EC 1.2.4.1
   H+ + Pyruvate + Lipoamide -> CO2 + S-Acetyldihydrolipoamide  (cytosol)
2. pyruvate dehydrogenase (dihydrolipoamide) reversible (PDHbr), EC 2.3.1.12, 2.3.1.168
   CoA + S-Acetyldihydrolipoamide <-> Acetyl-CoA + Dihydrolipoamide  (cytosol)

Glycine, serine, alanine, and threonine metabolism
1. aspartate kinase, irreversible (ASPKi)
   ATP + L-Aspartate -> ADP + 4-Phospho-L-aspartate  (cytosol)
2. homoserine dehydrogenase (NADH) (HSDx)
   NAD+ + L-Homoserine <-> H+ + NADH + L-Aspartate 4-semialdehyde  (cytosol)

Polyprenyl Metabolism
1. decaprenyl synthase (DPPS), EC 2.5.1.91
   Farnesyl diphosphate + 7 Isopentenyl diphosphate -> 7 Diphosphate + all trans Decaprenyl diphosphate  (cytosol)
2. undecaprenyl-diphosphate synthase (UDPDPS)
   Isopentenyl diphosphate + all trans Decaprenyl diphosphate -> Diphosphate + Undecaprenyl diphosphate  (cytosol)

Phenylalanine metabolism
1. Phenylpyruvate_oxygen oxidoreductase (hydroxylating,decarboxylating) (PPOR), EC 1.13.11.27
   O2 + Phenylpyruvate -> CO2 + 2-Hydroxyphenylacetate  (cytosol)

Transport, Outer Membrane
1. Bicarbonate transport via diffusion (extracellular to periplasm) (HCO3tex)
   Bicarbonate [extracellular space] <-> Bicarbonate [periplasm]

Glycogen and sucrose metabolism
1. sucrose phosphate synthase (SPS), EC 2.4.1.14
   D-Fructose 6-phosphate + UDPglucose -> H+ + UDP + Sucrose 6-phosphate  (cytosol)
2. sucrose-phosphate phosphatase (SPP), EC 3.1.3.24
   H2O + Sucrose 6-phosphate -> Phosphate + Sucrose  (cytosol)

Tyrosine metabolism
1. 3,4-Dihydroxyphenylethyleneglycol_NAD+ oxidoreductase (34DHOXPEGOX), EC 1.1.1.1
   H+ + 3,4-Dihydroxymandelaldehyde + NADH <-> 3,4-Dihydroxyphenylethyleneglycol + NAD+  (cytosol)
2. 4-Hydroxyphenylpyruvate_oxygen oxidoreductase (34HPPOR), EC 1.13.11.27
   3-(4-Hydroxyphenyl)pyruvate + O2 -> CO2 + Homogentisate  (cytosol)

Cholesterol metabolism
1. farnesyltranstransferase (FRTT), EC 2.5.1.29
   Farnesyl diphosphate + Isopentenyl diphosphate -> Diphosphate + Geranylgeranyl diphosphate  (cytosol)

Thiamin Biosynthesis
1. thiazole synthesis from xylulose (THZSN)
   Oxidized ferredoxin + L-Cysteine + L-Tyrosine + 1-deoxy-D-xylulose -> H+ + CO2 + H2O + Pyruvate + Ammonium + Reduced ferredoxin + 4-Hydroxy-benzyl alcohol + 4-Methyl-5-(2-hydroxyethyl)-thiazole  (cytosol)

Thiamine metabolism
1. 4-amino-5-hydroxymethyl-2-methylpyrimidine synthetase (AHMMPS)
   2 H+ + 5-amino-1-(5-phospho-D-ribosyl)imidazole -> Phosphate + 4-Amino-5-hydroxymethyl-2-methylpyrimidine + Glycolaldehyde  (cytosol)

CoA Biosynthesis
1. 4'-Phosphopantothenate:L-cysteine ligase (PPNCL3), EC 6.3.2, 6.3.2.5
   ATP + L-Cysteine + D-4'-Phosphopantothenate -> H+ + Diphosphate + AMP + N-((R)-4-Phosphopantothenoyl)-L-cysteine  (cytosol)

Transport, extracellular
1. co transport via diffusion (extracellular to periplasm) (COt)
   Carbon monoxide [extracellular space] <-> Carbon monoxide [periplasm]

Urea cycle/amino group metabolism
1. arginase (ARGN), EC 3.5.3.1
   H2O + L-Arginine -> Urea + Ornithine  (cytosol)

Calvin cycle/Pentose phosphate pathway
1. phosphoribulokinase (PRUK), EC 2.7.1.19
   ATP + D-Ribulose 5-phosphate -> ADP + H+ + D-Ribulose 1,5-bisphosphate  (cytosol)

Folate biosynthesis
1. dihydroneopterin aldolase (DHNPA)
   Dihydroneopterin -> Glycolaldehyde + 2-Amino-4-hydroxy-6-hydroxymethyl-7,8-dihydropteridine  (cytosol)
2. Dihydropteroate synthase (DHPS)
   4-Aminobenzoate + 2-Amino-4-hydroxy-6-hydroxymethyl-7,8-dihydropteridine -> H2O + Dihydropteroate  (cytosol)

Biomass and maintenance functions
1. Nucleoside-triphosphatase (ATP) (NTP1), EC 3.6.1.15, 3.6.1.3, 3.6.1.5
   ATP + H2O -> ADP + Phosphate + H+  (cytosol)

Galactose metabolism
1. UTP-glucose-1-phosphate uridylyltransferase (GALU)
   H+ + UTP + D-Glucose 1-phosphate <-> Diphosphate + UDPglucose  (cytosol)
2. galactokinase (GALK)
   ATP + D-Galactose -> ADP + H+ + alpha-D-Galactose 1-phosphate  (cytosol)

IMP Biosynthesis
1. phosphoribosylaminoimidazole carboxylase (AIRCr), EC 4.1.1.21
   CO2 + 5-amino-1-(5-phospho-D-ribosyl)imidazole <-> H+ + 5-amino-1-(5-phospho-D-ribosyl)imidazole-4-carboxylate  (cytosol)

Transport, ABC system
1. Urea transport via ABC system (periplasm) (UREAabcpp)
   ATP [cytosol] + H2O [cytosol] + Urea [periplasm] -> ADP [cytosol] + H+ [cytosol] + Phosphate [cytosol] + Urea [cytosol]

Vitamin B12 metabolism
1. threonine-phosphate decarboxylase (THRPD)
   H+ + L-Threonine O-3-phosphate -> CO2 + D-1-Aminopropan-2-ol O-phosphate  (cytosol)

COA SYNTHESIS
1. pantetheine-phosphate adenylyltransferase (PTPAT)
   ATP + H+ + Pantetheine 4'-phosphate <-> Diphosphate + Dephospho-CoA  (cytosol)

Tryptophan metabolism
1. aldehyde dehydrogenase (indole-3-acetaldehyde, NAD) (ALDD20x), EC 1.2.1.3
   NAD+ + H2O + Indole-3-acetaldehyde -> 2 H+ + NADH + Indole-3-acetate  (cytosol)

Peptidoglycan Metabolism
1. UDP-N-acetylmuramoyl-L-alanyl-D-glutamyl-L-lysyl-D-alanyl-D-alanine synthetase (gamma-glutamate) (UGLDDS2), EC 6.3.2.10
   ATP + D-Alanyl-D-alanine + Reduced ferredoxin + UDP-N-acetylmuramoyl-L-alanyl-gamma-D-glutamyl-L-lysine -> ADP + Phosphate + Oxidized ferredoxin + UDP-N-acetylmuramoyl-L-alanyl-gamma-D-glutamyl-L-lysyl-D-alanyl-D-alanine  (cytosol)

Glutathione metabolism
1. glutathione peridoxase (GTHP)
   Hydrogen peroxide + 2 Reduced glutathione <-> 2 H2O + Oxidized glutathione  (cytosol)
2. glutathione hydralase (periplasmic) (GTHRDH_syn), EC 3.4.19, 3.4.19.13
   H2O + Reduced glutathione -> L-Glutamate + Cys-Gly  (cytosol)

Glycine and Serine Metabolism
1. phosphoglycerate dehydrogenase reversible (PGCD), EC 1.1.1.95
   NAD+ + 3-Phospho-D-glycerate -> H+ + NADH + 3-Phosphohydroxypyruvate  (cytosol)
2. glycine hydroxymethyltransferase, reversible (GHMT2r), EC 2.1.2.1
   5,6,7,8-Tetrahydrofolate + L-Serine <-> H2O + Glycine + 5,10-Methylenetetrahydrofolate  (cytosol)

Cofactor and Prosthetic Group Biosynthesis, Porphyrin and Chlorophyll Metabolism
1. cobaltochelatase (COCHL), EC 6.6.1.2
   ATP + H2O + Co2+ + Hydrogenobyrinate a,c diamide -> ADP + 2 H+ + Phosphate + Cob(II)yrinate a,c diamide  (cytosol)

Heme synthesis
1. glutamate-1-semialdehyde aminotransferase (G1SATi)
   L-Glutamate 1-semialdehyde -> 5-Amino-4-oxopentanoate  (cytosol)

Inositol phosphate metabolism
1. myo-Inositol-1-phosphate synthase (MI1PS), EC 5.5.1.4
   D-Glucose 6-phosphate -> 1D-myo-Inositol 1-phosphate  (cytosol)

Terpenoid Biosynthesis
1. geranylgeranyl diphosphate reductase (GGDPR), EC 1.3.1.83
   3 H+ + 3 NADPH + Geranylgeranyl diphosphate -> 3 NADP+ + Phytyl diphosphate  (cytosol)

Phenylalanine, tyrosine and tryptophan biosynthesis
1. Anthranilate synthase 2 (ANS2), EC 4.1.3.27
   chorismate + Ammonium -> H+ + Pyruvate + H2O + Anthranilate  (cytosol)

Glycerolipid metabolism
1. D-Glyceraldehyde dehydrogenase (GLYALDDr), EC 1.2.1.3
   NAD+ + H2O + D-Glyceraldehyde <-> 2 H+ + NADH + (R)-Glycerate  (cytosol)

Phylloquinone biosynthesis
1. demethylphylloquinone methyltransferase (DMTPHT), EC 2.1.1.163
   S-Adenosyl-L-methionine + Demethylphylloquinone -> H+ + S-Adenosyl-L-homocysteine + Phylloquinone  (cytosol)

Glycine, serine and threonine metabolism
1. L-serine ammonia-lyase (SER_AL), EC 4.3.1.15, 4.3.1.17, 4.3.1.19
   L-Serine -> Pyruvate + Ammonium  (cytosol)

Methionine and cysteine metabolism
1. serine O-acetyltransferase, irreversible (SERATi)
   Acetyl-CoA + L-Serine -> CoA + O-Acetyl-L-serine  (cytosol)

Purine synthesis
1. phosphoribosylglycinamide synthetase (PRAGS)
   ATP + Glycine + 5-Phospho-beta-D-ribosylamine -> ADP + H+ + Phosphate + N1-(5-Phospho-D-ribosyl)glycinamide  (cytosol)
2. phosphoribosylaminoimidazolesuccinocarboxamide synthase (PRASCS)
   ATP + L-Aspartate + 5-amino-1-(5-phospho-D-ribosyl)imidazole-4-carboxylate <-> ADP + H+ + Phosphate + (S)-2-[5-Amino-1-(5-phospho-D-ribosyl)imidazole-4-carboxamido]succinate  (cytosol)

UREA CYCLE
1. urease (UREA), EC 3.5.1.5
   2 H+ + H2O + Urea -> CO2 + 2 Ammonium  (cytosol)

Photorespiration/Glyoxylate Degredation
1. oxalate decarboxylase (OXADC), EC 4.1.1.2
   H+ + Oxalate -> CO2 + Formate  (cytosol)

Transport: Thylakoid Membrane
1. O2 transport (diffusion), lumen (O2tu)
   O2 [thylakoid lumen] <-> O2 [cytosol]
2. H2O transport via diffusion (tilacoid) (H2Otu_syn)
   H2O [thylakoid lumen] <-> H2O [cytosol]

Aminosugar metabolism
1. UDP-N-acetyl-D-glucosamine 2-epimerase (Hydrolysis) (UAG2EMA), EC 3.2.1.183, 5.1.3.14, 5.1.3.7
   H2O + UDP-N-acetyl-D-glucosamine <-> H+ + UDP + N-Acetyl-D-mannosamine  (cytosol)

Carbohydrate Metabolism
1. Acetolactate decarboxylase (ACLDC), EC 4.1.1.5
   (S)-2-Acetolactate + H+ <-> CO2 + R-Acetoin  (cytosol)